biomass (sysbiolux/ISB705MetabolicNetworkModeling): Folate metabolism
Organism: Homo sapiens
14 reactions and 9 genes.

reaction | equation | compartment | EC | gene rule | PMID
"Formate-Tetrahydrofolate Ligase, Mitochondrial" | ATP + Formic acid + Tetrahydrofolic acid → 10-Formyltetrahydrofolate + ADP + Phosphate | mitochondrion | 6.3.4.3 | MTHFD1L or MTHFD1 | -
"Methenyltetrahydrifikate Cyclohydrolase, Mitochondrial" | H2O + "5,10-Methenyltetrahydrofolic acid" ⇌ 10-Formyltetrahydrofolate + Hydrogen Ion | mitochondrion | 3.5.4.9 | MTHFD1L or MTHFD2 | -
"Methylenetetrahydrofolate Dehydrogenase (NADP), Mitochondrial" | NADP + "5,10-Methylene-THF" ⇌ NADPH + "5,10-Methenyltetrahydrofolic acid" | mitochondrion | 1.5.1.5 | MTHFD1L or MTHFD2 or MTHFD1 | -
5-Methyltetrahydrofolate:NAD+ Oxidoreductase / Ec:1.5.1.20 | NAD + 5-Methyltetrahydrofolic acid ⇌ 2 Hydrogen Ion + NADH + "5,10-Methylene-THF" | cytosol | 1.5.1.20 | MTHFR | -
Dihydrofolate Reductase | Hydrogen Ion + NADPH + Dihydrofolic acid → NADP + Tetrahydrofolic acid | cytosol | 1.5.1.3 | DHFR | -
Folylpolyglutamyl Synthetase | 6 L-Glutamic acid + 6 ATP + Tetrahydrofolic acid → 6 Hydrogen Ion + 6 ADP + 6 Phosphate + Heptaglutamyl Folate (Thf) | cytosol | 6.3.2.17 | FPGS | -
Gamma-Glutamyl Hydrolase | 6 H2O + Heptaglutamyl Folate (Thf) → 6 L-Glutamic acid + Tetrahydrofolic acid | cytosol | 3.4.19.9 | GGH | -
Formate-Tetrahydrofolate Ligase | ATP + Formic acid + Tetrahydrofolic acid → 10-Formyltetrahydrofolate + ADP + Phosphate | cytosol | 6.3.2.17 | MTHFD1L or MTHFD1 | -
Formyltetrahydrofolate Dehydrogenase | 10-Formyltetrahydrofolate + H2O + NADP → Hydrogen Ion + NADPH + CO2 + Tetrahydrofolic acid | cytosol | 1.5.1.6 | ALDH1L1 or ALDH1L2 | -
Methenyltetrahydrofolate Cyclohydrolase | H2O + "5,10-Methenyltetrahydrofolic acid" ⇌ 10-Formyltetrahydrofolate + Hydrogen Ion | cytosol | 3.5.4.9 | MTHFD1L or MTHFD2 | -
"5, 6, 7, 8-Tetrahydrofolate:NAD+ Oxidoreductase" | Hydrogen Ion + NADH + Dihydrofolic acid → NAD + Tetrahydrofolic acid | cytosol | 1.5.1.3 | DHFR | -
Methylenetetrahydrofolate Dehydrogenase (NAD) | NAD + "5,10-Methylene-THF" ⇌ NADH + "5,10-Methenyltetrahydrofolic acid" | cytosol | 1.5.1.5 | MTHFD2 | -
Dihydrofolate:NAD+ Oxidoreductase | NAD + Dihydrofolic acid ⇌ NADH + Folic acid | cytosol | 1.5.1.3 | DHFR | -
Folate Reductase | NADPH + Folic acid → NADP + Dihydrofolic acid | cytosol | 1.5.1.3 | DHFR | -

Genes: ALDH1L1, ALDH1L2, MTHFD1L, MTHFD1, MTHFD2, DHFR, FPGS, GGH, MTHFR